One subsystem of Negativibacillus_faecipullorum_corn_gapFilled_adapted (ParkinsonLab/Chicken_microbiome), a genome-scale metabolic model of an organism or community that the file does not name: 18 reactions and 2 genes.

1. Adenosine:phosphate alpha-D-ribosyltransferase, EC 2.4.2.1
   Phosphate + Adenosine ⇌ Adenine + Ribose 1-phosphate  (cytosol)
   Genes: k141_336_1426_740

2. AMP:diphosphate phospho-D-ribosyltransferase, EC 2.4.2.8
   PRPP + Adenine → PPi + H+ + AMP  (cytosol)
   Genes: k141_1348_1194_1724

3. Deoxyadenosine:orthophosphate ribosyltransferase, EC 2.4.2.1
   Phosphate + Deoxyadenosine ⇌ Adenine + deoxyribose-1-phosphate  (cytosol)
   Genes: k141_336_1426_740

4. Deoxyguanosine:orthophosphate ribosyltransferase, EC 2.4.2.1
   Phosphate + Deoxyguanosine ⇌ Guanine + deoxyribose-1-phosphate  (cytosol)
   Genes: k141_336_1426_740

5. GMP:diphosphate 5-phospho-alpha-D-ribosyltransferase, EC 2.4.2.8
   PRPP + Guanine → PPi + H+ + GMP  (cytosol)
   Genes: k141_1348_1194_1724

6. guanosine:phosphate alpha-D-ribosyltransferase, EC 2.4.2.1
   Phosphate + Guanosine ⇌ Ribose 1-phosphate + Guanine  (cytosol)
   Genes: k141_336_1426_740

7. inosine:phosphate alpha-D-ribosyltransferase, EC 2.4.2.1
   Phosphate + Inosine ⇌ Ribose 1-phosphate + HYXN  (cytosol)
   Genes: k141_336_1426_740

8. IMP:diphosphate phospho-D-ribosyltransferase, EC 2.4.2.8
   PRPP + HYXN → PPi + H+ + IMP  (cytosol)
   Genes: k141_1348_1194_1724

9. Deoxyinosine:orthophosphate ribosyltransferase, EC 2.4.2.1
   Phosphate + Deoxyinosine ⇌ HYXN + deoxyribose-1-phosphate  (cytosol)
   Genes: k141_336_1426_740

10. deoxyuridine:orthophosphate 2-deoxy-D-ribosyltransferase, EC 2.4.2.1
   Phosphate + Deoxyuridine ⇌ Uracil + deoxyribose-1-phosphate  (cytosol)
   Genes: k141_336_1426_740

11. purine-nucleoside:phosphate ribosyltransferase, EC 2.4.2.1
   Phosphate + Nebularine ⇌ Ribose 1-phosphate + Purine  (cytosol)
   Genes: k141_336_1426_740

12. N-Ribosylnicotinamide:orthophosphate ribosyltransferase, EC 2.4.2.1
   Phosphate + N-Ribosylnicotinamide → H+ + Ribose 1-phosphate + Nicotinamide  (cytosol)
   Genes: k141_336_1426_740

13. Nicotinate D-ribonucleoside:orthophosphate ribosyltransferase, EC 2.4.2.1
   Phosphate + Nicotinate D-ribonucleoside → H+ + Ribose 1-phosphate + Niacin  (cytosol)
   Genes: k141_336_1426_740

14. Xanthosine:orthophosphate ribosyltransferase, EC 2.4.2.1
   Phosphate + Xanthosine → Ribose 1-phosphate + XAN  (cytosol)
   Genes: k141_336_1426_740

15. XMP:pyrophosphate phosphoribosyltransferase, EC 2.4.2.8
   PRPP + XAN → PPi + H+ + XMP  (cytosol)
   Genes: k141_1348_1194_1724

16. 6-thioinosine 5'-monophosphate:diphosphate phospho-D-ribosyltransferase, EC 2.4.2.8
   PRPP + Mercaptopurine ⇌ PPi + 6-Thioinosine 5'-monophosphate  (cytosol)
   Genes: k141_1348_1194_1724

17. 6-methylthiopurine 5'-monophosphate ribonucleotide:diphosphate phospho-D-ribosyltransferase, EC 2.4.2.8
   PRPP + 6-Methylmercaptopurine → PPi + 6-Methylthioinosine-5'-monophosphate  (cytosol)
   Genes: k141_1348_1194_1724

18. 6-thioguanosine monophosphate:diphosphate phospho-D-ribosyltransferase, EC 2.4.2.8
   PRPP + Thioguanine ⇌ PPi + 6-Thioguanosine monophosphate  (cytosol)
   Genes: k141_1348_1194_1724

Genes: k141_1348_1194_1724, k141_336_1426_740

Subsystem: guanine and guanosine salvage